One subsystem of Lactobacillus pontis DSM 8475 (Tjmoutinho/Lactobacillus), a genome-scale metabolic model of Limosilactobacillus pontis DSM 8475: 4 reactions and 3 genes.
The model file names no subsystems; reactions are grouped by the subsystem or pathway that their identifiers have in BiGG, VMH, KEGG or MetaCyc, so a group may be only a fragment of its pathway.

- D-Mucic acid => H2O + 5-Dehydro-4-deoxy-D-glucarate in the cytosol. galactarate hydro-lyase (5-dehydro-4-deoxy-D-glucarate-forming) (EC 4.2.1.42), encoded by 1423794_._3_._peg_._361.
- D-Glucarate => H2O + 2-Dehydro-3-deoxy-D-glucarate in the cytosol. D-glucarate hydro-lyase (EC 4.2.1.40), encoded by 1423794_._3_._peg_._556.
- D-Glucarate => H2O + 5-Dehydro-4-deoxy-D-glucarate in the cytosol. D-Glucarate hydro-lyase (EC 4.2.1.40), encoded by 1423794_._3_._peg_._556.
- Phosphate + H+ + GDP-L-galactose <=> GDP + L-Galactose 1-phosphate in the cytosol. rxn07493 (EC 2.7.7.-, 2.7.7.69), encoded by 1423794_._3_._peg_._894.

Subsystem: Ascorbate and aldarate metabolism